tRNA modification: queuosine in Pseudomonas putida KT2440
Subsystem of MD3 (SystemsBioinformatics/pub-data), a genome-scale metabolic model of Pseudomonas putida KT2440. It holds 4 reactions and 4 genes.

1. 7-deaza-7-carboxyguanine synthase, EC 4.3.99.3
   6-carboxy-5,6,7,8-tetrahydropterin + H+ -> 7-deaza-7-carboxyguanine + Ammonium  (cytosol)
   Genes: PP_1225

2. Querine tRNA-ribosyltransferase
   7-aminomethyl-7-deazaguanine -> 7-aminomethyl-7-deazaguaninyl tRNA  (cytosol)
   Genes: PP_0833

3. S-adenosylmethionine:tRNA ribosyltransferase-isomerase
   S-Adenosyl-L-methionine + 7-aminomethyl-7-deazaguaninyl tRNA -> Adenine + Epoxyquenosine34 tRNA + H+ + L-Methionine  (cytosol)
   Genes: PP_0832

4. Epoxyqueuosine reductase
   Epoxyquenosine34 tRNA + H+ + NADPH -> H2O + NADP+ + Quenosine34 tRNA  (cytosol)
   Genes: PP_4900